AGORA2 Cutibacterium acnes HL036PA2: Arginine and proline metabolism
Organism: Cutibacterium acnes HL036PA2
27 reactions and 32 genes.

- 1-Pyrroline-4-hydroxy-2-carboxylate + H2O + H+ <=> 2,5-Dioxopentanoate + Ammonium in the cytosol. 1-Pyrroline-4-hydroxy-2-carboxylate aminohydrolase (decyclizing) (EC 3.5.4.22), encoded by HMPREF9605_RS05130 or WP_002514517.1.
- 5-Deoxyadenosine + H2O => 5-deoxyribose + Adenine in the cytosol. 5-deoxyadenosine nuclosidase, no gene assigned.
- N-acetyl-L-glutamate(2-) + ATP => N-acetyl-L-gamma-glutamyl phosphate(3-) + ADP in the cytosol. acetylglutamate kinase (EC 2.7.2.8), encoded by 765107.3.1490_19_1.peg.
- N(2)-acetyl-L-ornithine + 2-Oxoglutarate <=> 2-acetamido-5-oxopentanoate + L-glutamate in the cytosol. acetylornithine transaminase (EC 2.6.1.11), encoded by 765107.3.1489_7.peg.
- ATP + L-glutamate => ADP + L-Glutamate 5-phosphate in the cytosol. glutamate 5-kinase (EC 2.7.2.11), encoded by 765107.3.2029.peg.
- L-Glutamate 5-phosphate + H+ + NADPH <=> L-Glutamate 5-semialdehyde + NADP+ + phosphate in the cytosol. Glutamate-5-semialdehyde dehydrogenase, reversible (EC 1.2.1.41), encoded by 765107.3.2028.peg.
- 2-Oxocarboxylate + Ornithine <=> L-Glutamate 5-semialdehyde + H+ + L-2-Amino acid in the cytosol. L-Ornithine:2-oxo-acid aminotransferase, encoded by WP_002515121.1.
- 2-Oxoglutarate + Ornithine <=> 3,4-Dihydro-2H-Pyrrole-2-carboxylate + L-glutamate + H2O + H+ in the cytosol. L-ornithine:2-oxoglutarate aminotransferase, encoded by WP_002515121.1.
- S-Adenosyl-L-methionine + H+ => S-Adenosylmethioninamine + CO2 in the cytosol. Adenosylmethionine Decarboxylase (EC 4.1.1.50), no gene assigned.
- Allophanate + H2O + 3 H+ => 2 CO2 + 2 Ammonium in the cytosol. allophanate hydrolase (EC 3.5.1.54), encoded by (WP_002517154.1 or WP_002517224.1) or (HMPREF9605_RS09320 and HMPREF9605_RS09315).
- 4-Aminobutanoate + L-arginine <=> 4-Guanidinobutanoate + Ornithine in the cytosol. L-Arginine:glycine amidinotransferase, encoded by HMPREF9605_RS08560 or WP_002516734.1.
- Ornithine => Ammonium + L-proline in the cytosol. ornithine cyclodeaminase (EC 4.3.1.12), encoded by 765107.3.1563.peg.
- NADP+ + L-proline <=> 1-Pyrroline-5-carboxylate + 2 H+ + NADPH in the cytosol. L-ProlineNADP+ 5-oxidoreductase (EC 1.5.1.2), encoded by WP_002517123.1 or HMPREF9605_RS09165.
- NAD+ + L-proline => 1-Pyrroline-5-carboxylate + 2 H+ + NADH in the cytosol. L-ProlineNAD+ 5-Oxidoreductase (EC 1.5.1.2, 1.5.99.8), encoded by HMPREF9605_RS09165 or WP_002517123.1.
- FAD + L-proline => 1-Pyrroline-5-carboxylate + FADH2 + H+ in the cytosol. Proline Dehydrogenase (EC 1.5.-.-, 1.5.99.8), encoded by HMPREF9605_RS09180 or HMPREF9605_RS00715.
- 2-Oxoglutarate + Ornithine => L-Glutamate 5-semialdehyde + L-glutamate in the cytosol. ornithine transaminase (EC 2.6.1.13), encoded by WP_002515121.1.
- L-arginine + H2O => L-citrulline + Ammonium in the cytosol. Arginine deiminase (EC 3.5.3.6), encoded by (HMPREF9605_RS00535 or WP_002515158.1) or (WP_002515158.1 or HMPREF9605_RS00535).
- ATP + CO2 + Ammonium <=> ADP + Carbamoyl phosphate + 2 H+ in the cytosol. Carbamate kinase (EC 2.7.2.2), encoded by WP_002515151.1 or HMPREF9605_RS00545.
- N(2)-acetyl-L-ornithine + Carbamoyl phosphate => N-Acetyl-L-citrulline + phosphate in the cytosol. N-acetylornithine carbamoyltransferase (EC 2.1.3.9), encoded by WP_002539936.1 or HMPREF9605_RS10855.
- creatinine + H2O + H+ <=> N-Methylhydantoin + Ammonium in the cytosol. Creatinine iminohydrolase, encoded by HMPREF9605_RS05140.
- 2-Oxoglutarate + erythro-4-hydroxy-L-glutamate(1-) => 4-hydroxy-2-oxoglutarate(2-) + L-glutamate in the cytosol. L-Erythro-4-Hydroxyglutamate:2-Oxoglutarate Aminotransferase (EC 2.6.1.1), encoded by HMPREF9605_RS01840 or HMPREF9605_RS12780.
- 4-hydroxy-2-oxoglutarate(2-) <=> glyoxylate + Pyruvate in the cytosol. 2-dehydro-3-deoxy-phosphogluconate aldolase (EC 4.1.2.14), encoded by (HMPREF9605_RS08920 and HMPREF9605_RS08920) or HMPREF9605_RS08920.
- gamma-glutamyl-gamma-butyraldehyde + H2O + NADP+ <=> gamma-glutamyl-gamma aminobutyric acid + 2 H+ + NADPH in the cytosol. gamma-glutamyl-gamma aminobutyric acid dehydrogenase (EC 1.2.1.-), encoded by HMPREF9605_RS09170 or WP_011183651.1.
- gamma-glutamyl-gamma-butyraldehyde + H2O + NAD+ <=> gamma-glutamyl-gamma aminobutyric acid + 2 H+ + NADH in the cytosol. Gamma-glutamyl-gamma aminobutyric acid dehydrogenase, NAD (EC 1.2.1.-), encoded by HMPREF9605_RS09170 or WP_011183651.1.
- 5-Methylthioadenosine + H2O => 5-Methylthio-D-ribose + Adenine in the cytosol. methylthioadenosine nucleosidase (EC 3.2.2.16), encoded by (HMPREF9605_RS02915 or WP_002518978.1) and HMPREF9605_RS02915.
- trans-4-hydroxy-L-proline + FAD <=> L-1-Pyrroline-3-hydroxy-5-carboxylate + FADH2 + H+ in the cytosol. Proline dehydrogenase (trans-4-Hydroxy-L-proline) (EC 1.5.99.8), encoded by HMPREF9605_RS09180 or HMPREF9605_RS00715.
- 2 H2O + 2 H+ + N2-Succinyl-L-arginine => CO2 + 2 Ammonium + N2-Succinyl-L-ornithine in the cytosol. Succinylarginine dihydrolase (EC 2.6.1.69), encoded by HMPREF9605_RS00535 or WP_002515158.1.